One subsystem of iAL1080 - Vreelandella boliviensis LC1 genome-scale metabolic model (liandut/iAL1080_ModelQCer), a genome-scale metabolic model of Vreelandella boliviensis LC1: 128 reactions and 22 genes.
The model file names no subsystems; reactions are grouped by the subsystem or pathway that their identifiers have in BiGG, VMH, KEGG or MetaCyc, so a group may be only a fragment of its pathway.

1. 2 acyl acyl carrier protein glycerophospho glycerol acyltransferase  n C160
   2-Acyl-sn-glycero-3-phosphoglycerol (n-C16:1) + Cis-hexadec-9-enoyl-[acyl-carrier protein] (n-C16:1) -> Acyl carrier protein + Phosphatidylglycerol (dihexadec-9-enoyl, n-C16:1)  (cytosol)
   Genes: EHJ93835_1

2. 2 acyl acyl carrier protein glycerophospho glycerol acyltransferase  n C160
   2-Acyl-sn-glycero-3-phosphoethanolamine (n-C16:1) + Cis-hexadec-9-enoyl-[acyl-carrier protein] (n-C16:1) -> Acyl carrier protein + Phosphatidylethanolamine (dihexadec-9enoyl, n-C16:1)  (cytosol)
   Genes: EHJ93835_1

3. 2-acyl-glycerophospho-ethanolamine acyltransferase (n-C14:0)
   2-Acyl-sn-glycero-3-phosphoethanolamine (n-C14:0) + ATP + Tetradecanoate (n-C14:0) -> AMP + Phosphatidylethanolamine (ditetradecanoyl, n-C14:0) + Diphosphate  (cytosol)

4. 2-acyl-glycerophospho-ethanolamine acyltransferase (n-C16:0), EC 2.3.1.40
   2-Acyl-sn-glycero-3-phosphoethanolamine (n-C16:0) + ATP + Hexadecanoate (n-C16:0) -> AMP + Phosphatidylethanolamine (dihexadecanoyl, n-C16:0) + Diphosphate  (cytosol)

5. 2-acyl-glycerophospho-ethanolamine acyltransferase (n-C18:0), EC 2.3.1.40
   2-Acyl-sn-glycero-3-phosphoethanolamine (n-C18:0) + ATP + Octadecanoate (n-C18:0) -> AMP + Phosphatidylethanolamine (dioctadecanoyl, n-C18:0) + Diphosphate  (cytosol)

6. 2-acyl-glycerophospho-ethanolamine acyltransferase (n-C18:1)
   2-Acyl-sn-glycero-3-phosphoethanolamine (n-C18:1) + ATP + Octadecenoate (n-C18:1) -> AMP + Phosphatidylethanolamine (dioctadec-11-enoyl, n-C18:1) + Diphosphate  (cytosol)

7. 2-acyl-glycerophospho-glycerol acyltransferase (n-C14:0)
   2-Acyl-sn-glycero-3-phosphoglycerol (n-C14:0) + ATP + Tetradecanoate (n-C14:0) -> AMP + Phosphatidylglycerol (ditetradecanoyl, n-C14:0) + Diphosphate  (cytosol)

8. 2-acyl-glycerophospho-glycerol acyltransferase (n-C16:0)
   2-Acyl-sn-glycero-3-phosphoglycerol (n-C16:0) + ATP + Hexadecanoate (n-C16:0) -> AMP + Phosphatidylglycerol (dihexadecanoyl, n-C16:0) + Diphosphate  (cytosol)

9. 2-acyl-glycerophospho-glycerol acyltransferase (n-C18:0)
   2-Acyl-sn-glycero-3-phosphoglycerol (n-C18:0) + ATP + Octadecanoate (n-C18:0) -> AMP + Phosphatidylglycerol (dioctadecanoyl, n-C18:0) + Diphosphate  (cytosol)

10. 2-acyl-glycerophospho-glycerol acyltransferase (n-C18:1)
   2-Acyl-sn-glycero-3-phosphoglycerol (n-C18:1) + ATP + Octadecenoate (n-C18:1) -> AMP + Phosphatidylglycerol (dioctadec-11-enoyl, n-C18:1) + Diphosphate  (cytosol)

11. Acyl-(acyl carrier protein):phosphate acyltransferase (C12:0), EC 2.3.1.274
   Dodecanoyl-ACP (n-C12:0ACP) + H+ + Phosphate -> Acyl carrier protein + Dodecanoly-phosphate (n-C12:0)  (cytosol)
   Genes: EHJ91387_1

12. Acyl-phosphate:glycerol-3-phosphate acyltransferase (C12:0), EC 2.3.1.275
   Dodecanoly-phosphate (n-C12:0) + Glycerol 3-phosphate -> 1-dodecanoyl-sn-glycerol 3-phosphate + H+ + Phosphate  (cytosol)
   Genes: EHJ92734_1

13. 1-tetradecanoyl-sn-glycerol 3-phosphate O-acyltransferase (n-C12:0), EC 2.3.1.51
   1-dodecanoyl-sn-glycerol 3-phosphate + Dodecanoyl-ACP (n-C12:0ACP) -> Acyl carrier protein + 1,2-didodecanoyl-sn-glycerol 3-phosphate  (cytosol)
   Genes: EHJ94111_1

14. CDP-diacylglycerol synthetase (n-C12:0), EC 2.7.7.41
   CTP + H+ + 1,2-didodecanoyl-sn-glycerol 3-phosphate -> CDP-1,2-didodecanoylglycerol + Diphosphate  (cytosol)
   Genes: EHJ93779_1

15. Phosphatidylglycerol synthase (n-C12:0), EC 2.7.8.5
   CDP-1,2-didodecanoylglycerol + Glycerol 3-phosphate -> CMP + H+ + Phosphatidylglycerophosphate (didodecanoyl, n-C12:0)  (cytosol)
   Genes: EHJ92309_1

16. Phosphatidylglycerol phosphate phosphatase (n-C14:0), EC 3.1.3.27
   H2O + Phosphatidylglycerophosphate (didodecanoyl, n-C12:0) -> Phosphatidylglycerol (didodecanoyl, n-C12:0) + Phosphate  (cytosol)
   Genes: EHJ91122_1 or EHJ92661_1

17. Phosphatidylserine syntase (n-C12:0), EC 2.7.8.8
   CDP-1,2-didodecanoylglycerol + L-Serine -> CMP + H+ + Phosphatidylserine (didodecanoyl, n-C12:0)  (cytosol)
   Genes: EHJ93033_1

18. Phosphatidylserine decarboxylase (n-C12:0), EC 4.1.1.65
   H+ + Phosphatidylserine (didodecanoyl, n-C12:0) -> CO2 + Phosphatidylethanolamine (didodecanoyl, n-C12:0)  (cytosol)
   Genes: EHJ91267_1

19. Phosphatidate phosphatase (n-C12:0)
   H2O + 1,2-didodecanoyl-sn-glycerol 3-phosphate -> 1,2-Diacyl-sn-glycerol (didodecanoyl, n-C12:0) + Phosphate  (cytosol)

20. Diacylglycerol kinase (n-C12:0), EC 2.7.1.107
   1,2-Diacyl-sn-glycerol (didodecanoyl, n-C12:0) + ATP -> ADP + H+ + 1,2-didodecanoyl-sn-glycerol 3-phosphate  (cytosol)
   Genes: EHJ92972_1

21. Acylphosphatase (C12:0), EC 3.6.1.7
   Dodecanoly-phosphate (n-C12:0) + H2O -> Dodecanoate (n-C12:0) + 2 H+ + Phosphate  (cytosol)
   Genes: EHJ91724_1

22. 2-acyl-glycerophospho-ethanolamine acyltransferase (n-C12:0)
   2-Acyl-sn-glycero-3-phosphoethanolamine (n-C12:0) + ATP + Dodecanoate (n-C12:0) -> AMP + Phosphatidylethanolamine (didodecanoyl, n-C12:0) + Diphosphate  (cytosol)

23. 2-acyl-glycerophospho-glycerol acyltransferase (n-C12:0)
   2-Acyl-sn-glycero-3-phosphoglycerol (n-C12:0) + ATP + Dodecanoate (n-C12:0) -> AMP + Phosphatidylglycerol (didodecanoyl, n-C12:0) + Diphosphate  (cytosol)

24. Acyl-(acyl carrier protein):phosphate acyltransferase (C14:1), EC 2.3.1.274
   H+ + Phosphate + Cis-tetradec-7-enoyl-[acyl-carrier protein] (n-C14:1) -> Acyl carrier protein + Tetradecanoyl-phosphate (n-C14:1)  (cytosol)
   Genes: EHJ91387_1

25. Acyl-phosphate:glycerol-3-phosphate acyltransferase (C14:1), EC 2.3.1.275
   Glycerol 3-phosphate + Tetradecanoyl-phosphate (n-C14:1) -> 1-tetradec-7-enoyl-sn-glycerol 3-phosphate + H+ + Phosphate  (cytosol)
   Genes: EHJ92734_1

26. 1-tetradec-7-enoyl-sn-glycerol 3-phosphate O-acyltransferase (n-C14:1), EC 2.3.1.51
   1-tetradec-7-enoyl-sn-glycerol 3-phosphate + Cis-tetradec-7-enoyl-[acyl-carrier protein] (n-C14:1) -> Acyl carrier protein + 1,2-ditetradec-7-enoyl-sn-glycerol 3-phosphate  (cytosol)
   Genes: EHJ94111_1

27. CDP-diacylglycerol synthetase (n-C14:1), EC 2.7.7.41
   CTP + H+ + 1,2-ditetradec-7-enoyl-sn-glycerol 3-phosphate -> CDP-1,2-ditetradec-7-enoylglycerol + Diphosphate  (cytosol)
   Genes: EHJ93779_1

28. Phosphatidylglycerol synthase (n-C14:1), EC 2.7.8.5
   CDP-1,2-ditetradec-7-enoylglycerol + Glycerol 3-phosphate -> CMP + H+ + Phosphatidylglycerophosphate (ditetradec-7-enoyl, n-C14:1)  (cytosol)
   Genes: EHJ92309_1

29. Phosphatidylglycerol phosphate phosphatase (n-C14:1), EC 3.1.3.27
   H2O + Phosphatidylglycerophosphate (ditetradec-7-enoyl, n-C14:1) -> Phosphatidylglycerol (ditetradec-7-enoyl, n-C14:1) + Phosphate  (cytosol)
   Genes: EHJ91122_1 or EHJ92661_1

30. Phosphatidylserine syntase (n-C14:1), EC 2.7.8.8
   CDP-1,2-ditetradec-7-enoylglycerol + L-Serine -> CMP + H+ + Phosphatidylserine (ditetradec-7-enoyl, n-C14:1)  (cytosol)
   Genes: EHJ93033_1

31. Phosphatidylserine decarboxylase (n-C14:1), EC 4.1.1.65
   H+ + Phosphatidylserine (ditetradec-7-enoyl, n-C14:1) -> CO2 + Phosphatidylethanolamine (ditetradec-7-enoyl, n-C14:1)  (cytosol)
   Genes: EHJ91267_1

32. Phosphatidate phosphatase (n-C14:1)
   H2O + 1,2-ditetradec-7-enoyl-sn-glycerol 3-phosphate -> 1,2-Diacyl-sn-glycerol (ditetradec-7-enoyl, n-C14:1) + Phosphate  (cytosol)

33. Diacylglycerol kinase (n-C14:1), EC 2.7.1.107
   1,2-Diacyl-sn-glycerol (ditetradec-7-enoyl, n-C14:1) + ATP -> ADP + H+ + 1,2-ditetradec-7-enoyl-sn-glycerol 3-phosphate  (cytosol)
   Genes: EHJ92972_1

34. Acylphosphatase (C14:1), EC 3.6.1.7
   H2O + Tetradecanoyl-phosphate (n-C14:1) -> 2 H+ + Phosphate + Tetradecenoate (n-C14:1)  (cytosol)
   Genes: EHJ91724_1

35. 2-acyl-glycerophospho-ethanolamine acyltransferase (n-C14:1)
   2-Acyl-sn-glycero-3-phosphoethanolamine (n-C14:1) + ATP + Tetradecenoate (n-C14:1) -> AMP + Phosphatidylethanolamine (ditetradec-7-enoyl, n-C14:1) + Diphosphate  (cytosol)

36. 2-acyl-glycerophospho-glycerol acyltransferase (n-C14:1)
   2-Acyl-sn-glycero-3-phosphoglycerol (n-C14:1) + ATP + Tetradecenoate (n-C14:1) -> AMP + Phosphatidylglycerol (ditetradec-7-enoyl, n-C14:1) + Diphosphate  (cytosol)

37. Acyl-(acyl carrier protein):phosphate acyltransferase (C16:1), EC 2.3.1.274
   H+ + Cis-hexadec-9-enoyl-[acyl-carrier protein] (n-C16:1) + Phosphate -> Acyl carrier protein + Hexadecanoyl-phosphate (n-C16:1)  (cytosol)
   Genes: EHJ91387_1

38. Acyl-phosphate:glycerol-3-phosphate acyltransferase (C16:1), EC 2.3.1.275
   Glycerol 3-phosphate + Hexadecanoyl-phosphate (n-C16:1) -> 1-hexadec-9-enoyl-sn-glycerol 3-phosphate + H+ + Phosphate  (cytosol)
   Genes: EHJ92734_1

39. 1-hexadec-7-enoyl-sn-glycerol 3-phosphate O-acyltransferase (n-C16:1), EC 2.3.1.51
   1-hexadec-9-enoyl-sn-glycerol 3-phosphate + Cis-hexadec-9-enoyl-[acyl-carrier protein] (n-C16:1) -> Acyl carrier protein + 1,2-dihexadec-9-enoyl-sn-glycerol 3-phosphate  (cytosol)
   Genes: EHJ94111_1

40. CDP-diacylglycerol synthetase (n-C16:1), EC 2.7.7.41
   CTP + H+ + 1,2-dihexadec-9-enoyl-sn-glycerol 3-phosphate -> CDP-1,2-dihexadec-9-enoylglycerol + Diphosphate  (cytosol)
   Genes: EHJ93779_1

41. Phosphatidylglycerol synthase (n-C16:1), EC 2.7.8.5
   CDP-1,2-dihexadec-9-enoylglycerol + Glycerol 3-phosphate -> CMP + H+ + Phosphatidylglycerophosphate (dihexadec-9-enoyl, n-C16:1)  (cytosol)
   Genes: EHJ92309_1

42. Phosphatidylglycerol phosphate phosphatase (n-C16:1), EC 3.1.3.27
   H2O + Phosphatidylglycerophosphate (dihexadec-9-enoyl, n-C16:1) -> Phosphatidylglycerol (dihexadec-9-enoyl, n-C16:1) + Phosphate  (cytosol)
   Genes: EHJ91122_1 or EHJ92661_1

43. Phosphatidylserine syntase (n-C16:1), EC 2.7.8.8
   CDP-1,2-dihexadec-9-enoylglycerol + L-Serine -> CMP + H+ + Phosphatidylserine (dihexadec-9-enoyl, n-C16:1)  (cytosol)
   Genes: EHJ93033_1

44. Phosphatidylserine decarboxylase (n-C16:1), EC 4.1.1.65
   H+ + Phosphatidylserine (dihexadec-9-enoyl, n-C16:1) -> CO2 + Phosphatidylethanolamine (dihexadec-9enoyl, n-C16:1)  (cytosol)
   Genes: EHJ91267_1

45. Phosphatidate phosphatase (n-C16:1)
   H2O + 1,2-dihexadec-9-enoyl-sn-glycerol 3-phosphate -> 1,2-Diacyl-sn-glycerol (dihexadec-9-enoyl, n-C16:1) + Phosphate  (cytosol)

46. Diacylglycerol kinase (n-C16:1), EC 2.7.1.107
   1,2-Diacyl-sn-glycerol (dihexadec-9-enoyl, n-C16:1) + ATP -> ADP + H+ + 1,2-dihexadec-9-enoyl-sn-glycerol 3-phosphate  (cytosol)
   Genes: EHJ92972_1

47. Acylphosphatase (C16:1), EC 3.6.1.7
   H2O + Hexadecanoyl-phosphate (n-C16:1) -> 2 H+ + Hexadecenoate (n-C16:1) + Phosphate  (cytosol)
   Genes: EHJ91724_1

48. 2-acyl-glycerophospho-ethanolamine acyltransferase (n-C16:1)
   2-Acyl-sn-glycero-3-phosphoethanolamine (n-C16:1) + ATP + Hexadecenoate (n-C16:1) -> AMP + Phosphatidylethanolamine (dihexadec-9enoyl, n-C16:1) + Diphosphate  (cytosol)

49. 2-acyl-glycerophospho-glycerol acyltransferase (n-C16:1)
   2-Acyl-sn-glycero-3-phosphoglycerol (n-C16:1) + ATP + Hexadecenoate (n-C16:1) -> AMP + Phosphatidylglycerol (dihexadec-9-enoyl, n-C16:1) + Diphosphate  (cytosol)

50. Diacylglycerol kinase (n-C14:0), EC 2.7.1.107
   1,2-Diacyl-sn-glycerol (ditetradecanoyl, n-C14:0) + ATP -> ADP + H+ + 1,2-ditetradecanoyl-sn-glycerol 3-phosphate  (cytosol)
   Genes: EHJ92972_1

51. CDP-diacylglycerol synthetase (n-C14:0), EC 2.7.7.41
   CTP + H+ + 1,2-ditetradecanoyl-sn-glycerol 3-phosphate -> CDP-1,2-ditetradecanoylglycerol + Diphosphate  (cytosol)
   Genes: EHJ93779_1

52. Phosphatidylglycerol synthase (n-C14:0), EC 2.7.8.5
   CDP-1,2-ditetradecanoylglycerol + Glycerol 3-phosphate -> CMP + H+ + Phosphatidylglycerophosphate (ditetradecanoyl, n-C14:0)  (cytosol)
   Genes: EHJ92309_1

53. Phosphatidylglycerol phosphate phosphatase (n-C14:0), EC 3.1.3.27
   H2O + Phosphatidylglycerophosphate (ditetradecanoyl, n-C14:0) -> Phosphatidylglycerol (ditetradecanoyl, n-C14:0) + Phosphate  (cytosol)
   Genes: EHJ91122_1 or EHJ92661_1

54. Diacylglycerol kinase (n-C16:0), EC 2.7.1.107
   1,2-Diacyl-sn-glycerol (dihexadecanoyl, n-C16:0) + ATP -> ADP + H+ + 1,2-dihexadecanoyl-sn-glycerol 3-phosphate  (cytosol)
   Genes: EHJ91287_1 or EHJ92972_1

55. CDP-diacylglycerol synthetase (n-C16:0), EC 2.7.7.41
   CTP + H+ + 1,2-dihexadecanoyl-sn-glycerol 3-phosphate -> CDP-1,2-dihexadecanoylglycerol + Diphosphate  (cytosol)
   Genes: EHJ93779_1

56. Phosphatidylglycerol synthase (n-C16:0), EC 2.7.8.5
   CDP-1,2-dihexadecanoylglycerol + Glycerol 3-phosphate -> CMP + H+ + Phosphatidylglycerophosphate (dihexadecanoyl, n-C16:0)  (cytosol)
   Genes: EHJ92309_1

57. Phosphatidylglycerol phosphate phosphatase (n-C16:0), EC 3.1.3.27, 3.6.1.27
   H2O + Phosphatidylglycerophosphate (dihexadecanoyl, n-C16:0) -> Phosphatidylglycerol (dihexadecanoyl, n-C16:0) + Phosphate  (cytosol)
   Genes: EHJ91122_1 or EHJ92661_1 or EHJ93986_1

58. Diacylglycerol kinase (n-C18:0), EC 2.7.1.107
   1,2-Diacyl-sn-glycerol (dioctadecanoyl, n-C18:0) + ATP -> ADP + H+ + 1,2-dioctadecanoyl-sn-glycerol 3-phosphate  (cytosol)
   Genes: EHJ92972_1

59. CDP-diacylglycerol synthetase (n-C18:0), EC 2.7.7.41
   CTP + H+ + 1,2-dioctadecanoyl-sn-glycerol 3-phosphate -> CDP-1,2-dioctadecanoylglycerol + Diphosphate  (cytosol)
   Genes: EHJ93779_1

60. Phosphatidylglycerol synthase (n-C18:0), EC 2.7.8.5
   CDP-1,2-dioctadecanoylglycerol + Glycerol 3-phosphate -> CMP + H+ + Phosphatidylglycerophosphate (dioctadecanoyl, n-C18:0)  (cytosol)
   Genes: EHJ92309_1

61. Phosphatidylglycerol phosphate phosphatase (n-C18:0), EC 3.1.3.27
   H2O + Phosphatidylglycerophosphate (dioctadecanoyl, n-C18:0) -> Phosphatidylglycerol (dioctadecanoyl, n-C18:0) + Phosphate  (cytosol)
   Genes: EHJ91122_1 or EHJ92661_1

62. Diacylglycerol kinase (n-C18:1), EC 2.7.1.107
   1,2-Diacyl-sn-glycerol (dioctadec-11-enoyl, n-C18:1) + ATP -> ADP + H+ + 1,2-dioctadec-11-enoyl-sn-glycerol 3-phosphate  (cytosol)
   Genes: EHJ92972_1

63. CDP-diacylglycerol synthetase (n-C18:1), EC 2.7.7.41
   CTP + H+ + 1,2-dioctadec-11-enoyl-sn-glycerol 3-phosphate -> CDP-1,2-dioctadec-11-enoylglycerol + Diphosphate  (cytosol)
   Genes: EHJ93779_1

64. Phosphatidylglycerol synthase (n-C18:1), EC 2.7.8.5
   CDP-1,2-dioctadec-11-enoylglycerol + Glycerol 3-phosphate -> CMP + H+ + Phosphatidylglycerophosphate (dioctadec-11-enoyl, n-C18:1)  (cytosol)
   Genes: EHJ92309_1

65. Phosphatidylglycerol phosphate phosphatase (n-C18:1), EC 3.1.3.27
   H2O + Phosphatidylglycerophosphate (dioctadec-11-enoyl, n-C18:1) -> Phosphatidylglycerol (dioctadec-11-enoyl, n-C18:1) + Phosphate  (cytosol)
   Genes: EHJ91122_1 or EHJ92661_1

66. Glycerophosphodiester phosphodiesterase (Glycerophosphocholine), EC 3.1.4.2, 3.1.4.46
   Sn-Glycero-3-phosphocholine + H2O -> Choline + Glycerol 3-phosphate + H+  (cytosol)

67. Glycerol-3-phosphate acyltransferase (C12:0), EC 2.3.1.15
   Dodecanoyl-ACP (n-C12:0ACP) + Glycerol 3-phosphate -> 1-dodecanoyl-sn-glycerol 3-phosphate + Acyl carrier protein  (cytosol)

68. Glycerol-3-phosphate acyltransferase (C14:1), EC 2.3.1.15
   Glycerol 3-phosphate + Cis-tetradec-7-enoyl-[acyl-carrier protein] (n-C14:1) -> 1-tetradec-7-enoyl-sn-glycerol 3-phosphate + Acyl carrier protein  (cytosol)

69. Glycerol-3-phosphate acyltransferase (C16:1), EC 2.3.1.15
   Glycerol 3-phosphate + Cis-hexadec-9-enoyl-[acyl-carrier protein] (n-C16:1) -> 1-hexadec-9-enoyl-sn-glycerol 3-phosphate + Acyl carrier protein  (cytosol)

70. Glycerol 3 phosphate dehydrogenase  NAD, EC 1.1.1.8, 1.1.1.94
   Dihydroxyacetone phosphate + H+ + NADH <-> Glycerol 3-phosphate + NAD+  (cytosol)
   Genes: EHJ91294_1

71. Glycerol 3 phosphate dehydrogenase  menaquinone 7
   Glycerol 3-phosphate + Menaquinone 7 -> Dihydroxyacetone phosphate + Menaquinol 7  (cytosol)

72. Glycerophosphodiester phosphodiesterase (Glycerophosphoethanolamine), EC 3.1.4.2, 3.1.4.46
   Sn-Glycero-3-phosphoethanolamine + H2O -> Ethanolamine + Glycerol 3-phosphate + H+  (cytosol)

73. Glycerophosphodiester phosphodiesterase (Glycerophosphoserine), EC 3.1.4.46
   Glycerophosphoserine + H2O -> Glycerol 3-phosphate + H+ + L-Serine  (cytosol)

74. Glycerophosphodiester phosphodiesterase (Glycerophosphoglycerol), EC 3.1.4.46
   Glycerophosphoglycerol + H2O -> Glycerol 3-phosphate + Glycerol + H+  (cytosol)

75. Glycerophosphodiester phosphodiesterase (Glycerophosphoinositol), EC 3.1.4.44
   Sn-Glycero-3-phospho-1-inositol + H2O -> Glycerol 3-phosphate + H+ + Myo-Inositol  (cytosol)
   Genes: EHJ91529_1 or EHJ91906_1 or EHJ92518_1

76. Phosphatidylglycerol phosphate phosphatase (periplasm, n-C14:0), EC 3.1.3.27
   H2O + Phosphatidylglycerophosphate (didodecanoyl, n-C12:0) -> Phosphatidylglycerol (didodecanoyl, n-C12:0) + Phosphate  (periplasm)
   Genes: EHJ91122_1 or EHJ92661_1

77. Cardiolipin synthase (periplasmic, n-C12:0)
   2 Phosphatidylglycerol (didodecanoyl, n-C12:0) <-> Cardiolipin (tetradodecanoyl, n-C12:0) + Glycerol  (periplasm)
   Genes: EHJ91720_1 or EHJ92909_1 or EHJ94094_1

78. Cardiolipin hydrolase (periplasm, n-C12:0)
   Cardiolipin (tetradodecanoyl, n-C12:0) + H2O -> H+ + 1,2-didodecanoyl-sn-glycerol 3-phosphate + Phosphatidylglycerol (didodecanoyl, n-C12:0)  (periplasm)

79. Phospholipase A2 (phosphatidate, n-C12:0) (periplasm), EC 3.1.1.4, 3.1.1.32
   H2O + 1,2-didodecanoyl-sn-glycerol 3-phosphate -> 1-dodecanoyl-sn-glycerol 3-phosphate + Dodecanoate (n-C12:0) + H+  (periplasm)
   Genes: EHJ92356_1

80. Lysophospholipase L1 (2-acylglycerophosphotidate, n-C12:0) (periplasm), EC 3.1.1.5
   1-dodecanoyl-sn-glycerol 3-phosphate + H2O -> Dodecanoate (n-C12:0) + Glycerol 3-phosphate + H+  (periplasm)

81. Phospholipase A1 (phosphatidylglycerol, n-C12:0) (periplasm), EC 3.1.1.32, 3.1.1.4
   H2O + Phosphatidylglycerol (didodecanoyl, n-C12:0) -> 2-Acyl-sn-glycero-3-phosphoglycerol (n-C12:0) + Dodecanoate (n-C12:0) + H+  (periplasm)
   Genes: EHJ92356_1

82. Cardiolipin synthase (periplasmic, n-C14:0)
   2 Phosphatidylglycerol (ditetradecanoyl, n-C14:0) <-> Cardiolipin (tetratetradecanoyl, n-C14:0) + Glycerol  (periplasm)
   Genes: EHJ91720_1 or EHJ92909_1 or EHJ94094_1

83. Cardiolipin hydrolase (periplasm, n-C14:0)
   Cardiolipin (tetratetradecanoyl, n-C14:0) + H2O -> H+ + 1,2-ditetradecanoyl-sn-glycerol 3-phosphate + Phosphatidylglycerol (ditetradecanoyl, n-C14:0)  (periplasm)

84. Phosphatidate phosphatase (periplasmic, n-C14:0)
   H2O + 1,2-ditetradecanoyl-sn-glycerol 3-phosphate -> 1,2-Diacyl-sn-glycerol (ditetradecanoyl, n-C14:0) + Phosphate  (periplasm)

85. Phospholipase A1 (phosphatidylglycerol, n-C14:0) (periplasm), EC 3.1.1.32, 3.1.1.4
   H2O + Phosphatidylglycerol (ditetradecanoyl, n-C14:0) -> 2-Acyl-sn-glycero-3-phosphoglycerol (n-C14:0) + H+ + Tetradecanoate (n-C14:0)  (periplasm)
   Genes: EHJ92356_1

86. Cardiolipin synthase (periplasmic, n-C14:1)
   2 Phosphatidylglycerol (ditetradec-7-enoyl, n-C14:1) <-> Cardiolipin (tetratetradec-7-enoyl, n-C14:1) + Glycerol  (periplasm)
   Genes: EHJ91720_1 or EHJ92909_1 or EHJ94094_1

87. Cardiolipin hydrolase (periplasm, n-C14:1)
   Cardiolipin (tetratetradec-7-enoyl, n-C14:1) + H2O -> H+ + 1,2-ditetradec-7-enoyl-sn-glycerol 3-phosphate + Phosphatidylglycerol (ditetradec-7-enoyl, n-C14:1)  (periplasm)

88. Phospholipase A2 (phosphatidate, n-C14:1) (periplasm), EC 3.1.1.4, 3.1.1.32
   H2O + 1,2-ditetradec-7-enoyl-sn-glycerol 3-phosphate -> 1-tetradec-7-enoyl-sn-glycerol 3-phosphate + H+ + Tetradecenoate (n-C14:1)  (periplasm)
   Genes: EHJ92356_1

89. Lysophospholipase L1 (2-acylglycerophosphotidate, n-C14:1) (periplasm), EC 3.1.1.5
   1-tetradec-7-enoyl-sn-glycerol 3-phosphate + H2O -> Glycerol 3-phosphate + H+ + Tetradecenoate (n-C14:1)  (periplasm)

90. Phospholipase A1 (phosphatidylglycerol, n-C14:1) (periplasm), EC 3.1.1.32, 3.1.1.4
   H2O + Phosphatidylglycerol (ditetradec-7-enoyl, n-C14:1) -> 2-Acyl-sn-glycero-3-phosphoglycerol (n-C14:1) + H+ + Tetradecenoate (n-C14:1)  (periplasm)
   Genes: EHJ92356_1

91. Cardiolipin synthase (periplasmic, n-C16:0)
   2 Phosphatidylglycerol (dihexadecanoyl, n-C16:0) <-> Cardiolipin (tetrahexadecanoyl, n-C16:0) + Glycerol  (periplasm)
   Genes: EHJ91720_1 or EHJ92909_1 or EHJ94094_1

92. Cardiolipin hydrolase (periplasm, n-C16:0)
   Cardiolipin (tetrahexadecanoyl, n-C16:0) + H2O -> H+ + 1,2-dihexadecanoyl-sn-glycerol 3-phosphate + Phosphatidylglycerol (dihexadecanoyl, n-C16:0)  (periplasm)

93. Phosphatidate phosphatase (periplasmic, n-C16:0), EC 3.1.3.4
   H2O + 1,2-dihexadecanoyl-sn-glycerol 3-phosphate -> 1,2-Diacyl-sn-glycerol (dihexadecanoyl, n-C16:0) + Phosphate  (periplasm)

94. Phospholipase A1 (phosphatidylglycerol, n-C16:0) (periplasm), EC 3.1.1.32, 3.1.1.4
   H2O + Phosphatidylglycerol (dihexadecanoyl, n-C16:0) -> 2-Acyl-sn-glycero-3-phosphoglycerol (n-C16:0) + H+ + Hexadecanoate (n-C16:0)  (periplasm)
   Genes: EHJ92356_1

95. Cardiolipin synthase (periplasmic, n-C16:1)
   2 Phosphatidylglycerol (dihexadec-9-enoyl, n-C16:1) <-> Cardiolipin (tetrahexadec-9-enoyl, n-C16:1) + Glycerol  (periplasm)
   Genes: EHJ91720_1 or EHJ92909_1 or EHJ94094_1

96. Cardiolipin hydrolase (periplasm, n-C16:1)
   Cardiolipin (tetrahexadec-9-enoyl, n-C16:1) + H2O -> H+ + 1,2-dihexadec-9-enoyl-sn-glycerol 3-phosphate + Phosphatidylglycerol (dihexadec-9-enoyl, n-C16:1)  (periplasm)

97. Phospholipase A2 (phosphatidate, n-C16:1) (periplasm), EC 3.1.1.32, 3.1.1.4
   H2O + 1,2-dihexadec-9-enoyl-sn-glycerol 3-phosphate -> 1-hexadec-9-enoyl-sn-glycerol 3-phosphate + H+ + Hexadecenoate (n-C16:1)  (periplasm)
   Genes: EHJ92356_1

98. Lysophospholipase L1 (2-acylglycerophosphotidate, n-C16:1) (periplasm)
   1-hexadec-9-enoyl-sn-glycerol 3-phosphate + H2O -> Glycerol 3-phosphate + H+ + Hexadecenoate (n-C16:1)  (periplasm)

99. Phospholipase A1 (phosphatidylglycerol, n-C16:1) (periplasm), EC 3.1.1.32, 3.1.1.4
   H2O + Phosphatidylglycerol (dihexadec-9-enoyl, n-C16:1) -> 2-Acyl-sn-glycero-3-phosphoglycerol (n-C16:1) + H+ + Hexadecenoate (n-C16:1)  (periplasm)
   Genes: EHJ92356_1

100. Phospholipase A2 (phosphatidylglycerol, n-C16:1) (periplasm), EC 3.1.1.32, 3.1.1.4
   H2O + Phosphatidylglycerol (dihexadec-9-enoyl, n-C16:1) -> 1-Acyl-sn-glycero-3-phosphoglycerol (n-C16:1) + H+ + Hexadecenoate (n-C16:1)  (periplasm)
   Genes: EHJ92356_1

101. Lysophospholipase L1 (2-acylglycerophosphoglycerol, n-C16:1) (periplasm)
   1-Acyl-sn-glycero-3-phosphoglycerol (n-C16:1) + H2O -> Glycerophosphoglycerol + H+ + Hexadecenoate (n-C16:1)  (periplasm)

102. Cardiolipin synthase (periplasmic, n-C18:0)
   2 Phosphatidylglycerol (dioctadecanoyl, n-C18:0) <-> Cardiolipin (tetraoctadecanoyl, n-C18:0) + Glycerol  (periplasm)
   Genes: EHJ91720_1 or EHJ92909_1 or EHJ94094_1

103. Cardiolipin hydrolase (periplasm, n-C18:0)
   Cardiolipin (tetraoctadecanoyl, n-C18:0) + H2O -> H+ + 1,2-dioctadecanoyl-sn-glycerol 3-phosphate + Phosphatidylglycerol (dioctadecanoyl, n-C18:0)  (periplasm)

104. Phosphatidate phosphatase (periplasmic, n-C18:0)
   H2O + 1,2-dioctadecanoyl-sn-glycerol 3-phosphate -> 1,2-Diacyl-sn-glycerol (dioctadecanoyl, n-C18:0) + Phosphate  (periplasm)

105. Phospholipase A1 (phosphatidylglycerol, n-C18:0) (periplasm), EC 3.1.1.32, 3.1.1.4
   H2O + Phosphatidylglycerol (dioctadecanoyl, n-C18:0) -> 2-Acyl-sn-glycero-3-phosphoglycerol (n-C18:0) + H+ + Octadecanoate (n-C18:0)  (periplasm)
   Genes: EHJ92356_1

106. Cardiolipin synthase (periplasmic, n-C18:1)
   2 Phosphatidylglycerol (dioctadec-11-enoyl, n-C18:1) <-> Cardiolipin (tetraoctadec-11-enoyl, n-C18:1) + Glycerol  (periplasm)
   Genes: EHJ91720_1 or EHJ92909_1 or EHJ94094_1

107. Cardiolipin hydrolase (periplasm, n-C18:1)
   Cardiolipin (tetraoctadec-11-enoyl, n-C18:1) + H2O -> H+ + 1,2-dioctadec-11-enoyl-sn-glycerol 3-phosphate + Phosphatidylglycerol (dioctadec-11-enoyl, n-C18:1)  (periplasm)

108. Phosphatidate phosphatase (periplasmic, n-C18:1)
   H2O + 1,2-dioctadec-11-enoyl-sn-glycerol 3-phosphate -> 1,2-Diacyl-sn-glycerol (dioctadec-11-enoyl, n-C18:1) + Phosphate  (periplasm)

109. Phospholipase A1 (phosphatidylglycerol, n-C18:1) (periplasm), EC 3.1.1.32, 3.1.1.4
   H2O + Phosphatidylglycerol (dioctadec-11-enoyl, n-C18:1) -> 2-Acyl-sn-glycero-3-phosphoglycerol (n-C18:1) + H+ + Octadecenoate (n-C18:1)  (periplasm)
   Genes: EHJ92356_1

110. Phosphatidylglycerol phosphate phosphatase (periplasm, n-C14:0), EC 3.1.3.27
   H2O + Phosphatidylglycerophosphate (ditetradecanoyl, n-C14:0) -> Phosphatidylglycerol (ditetradecanoyl, n-C14:0) + Phosphate  (periplasm)
   Genes: EHJ91122_1 or EHJ92661_1

111. Phosphatidylglycerol phosphate phosphatase (periplasm, n-C14:1), EC 3.1.3.27
   H2O + Phosphatidylglycerophosphate (ditetradec-7-enoyl, n-C14:1) -> Phosphatidylglycerol (ditetradec-7-enoyl, n-C14:1) + Phosphate  (periplasm)
   Genes: EHJ91122_1 or EHJ92661_1

112. Phosphatidylglycerol phosphate phosphatase (periplasm, n-C16:0), EC 3.1.3.27
   H2O + Phosphatidylglycerophosphate (dihexadecanoyl, n-C16:0) -> Phosphatidylglycerol (dihexadecanoyl, n-C16:0) + Phosphate  (periplasm)
   Genes: EHJ91122_1 or EHJ92661_1

113. Phosphatidylglycerol phosphate phosphatase (periplasm, n-C16:1), EC 3.1.3.27
   H2O + Phosphatidylglycerophosphate (dihexadec-9-enoyl, n-C16:1) -> Phosphatidylglycerol (dihexadec-9-enoyl, n-C16:1) + Phosphate  (periplasm)
   Genes: EHJ91122_1 or EHJ92661_1

114. Phosphatidylglycerol phosphate phosphatase (periplasm, n-C18:0), EC 3.1.3.27
   H2O + Phosphatidylglycerophosphate (dioctadecanoyl, n-C18:0) -> Phosphatidylglycerol (dioctadecanoyl, n-C18:0) + Phosphate  (periplasm)
   Genes: EHJ91122_1 or EHJ92661_1

115. Phosphatidylglycerol phosphate phosphatase (periplasm, n-C18:1), EC 3.1.3.27
   H2O + Phosphatidylglycerophosphate (dioctadec-11-enoyl, n-C18:1) -> Phosphatidylglycerol (dioctadec-11-enoyl, n-C18:1) + Phosphate  (periplasm)
   Genes: EHJ91122_1 or EHJ92661_1

116. Phospholipase A1 (phosphatidylethanolamine, n-C12:0) (periplasm), EC 3.1.1.32, 3.1.1.4
   H2O + Phosphatidylethanolamine (didodecanoyl, n-C12:0) -> 2-Acyl-sn-glycero-3-phosphoethanolamine (n-C12:0) + Dodecanoate (n-C12:0) + H+  (periplasm)
   Genes: EHJ92356_1

117. Phospholipase A1 (phosphatidylethanolamine, n-C14:0) (periplasm), EC 3.1.1.32, 3.1.1.4
   H2O + Phosphatidylethanolamine (ditetradecanoyl, n-C14:0) -> 2-Acyl-sn-glycero-3-phosphoethanolamine (n-C14:0) + H+ + Tetradecanoate (n-C14:0)  (periplasm)
   Genes: EHJ92356_1

118. Phospholipase A1 (phosphatidylethanolamine, n-C14:1) (periplasm), EC 3.1.1.32, 3.1.1.4
   H2O + Phosphatidylethanolamine (ditetradec-7-enoyl, n-C14:1) -> 2-Acyl-sn-glycero-3-phosphoethanolamine (n-C14:1) + H+ + Tetradecenoate (n-C14:1)  (periplasm)
   Genes: EHJ92356_1

119. Phospholipase A1 (phosphatidylethanolamine, n-C16:0) (periplasm), EC 3.1.1.32, 3.1.1.4
   H2O + Phosphatidylethanolamine (dihexadecanoyl, n-C16:0) -> 2-Acyl-sn-glycero-3-phosphoethanolamine (n-C16:0) + H+ + Hexadecanoate (n-C16:0)  (periplasm)
   Genes: EHJ92356_1

120. Phospholipase A1 (phosphatidylethanolamine, n-C16:1) (periplasm), EC 3.1.1.32, 3.1.1.4
   H2O + Phosphatidylethanolamine (dihexadec-9enoyl, n-C16:1) -> 2-Acyl-sn-glycero-3-phosphoethanolamine (n-C16:1) + H+ + Hexadecenoate (n-C16:1)  (periplasm)
   Genes: EHJ92356_1

121. Phospholipase A1 (phosphatidylethanolamine, n-C18:0) (periplasm), EC 3.1.1.32, 3.1.1.4
   H2O + Phosphatidylethanolamine (dioctadecanoyl, n-C18:0) -> 2-Acyl-sn-glycero-3-phosphoethanolamine (n-C18:0) + H+ + Octadecanoate (n-C18:0)  (periplasm)
   Genes: EHJ92356_1

122. Phospholipase A1 (phosphatidylethanolamine, n-C18:1) (periplasm), EC 3.1.1.32, 3.1.1.4
   H2O + Phosphatidylethanolamine (dioctadec-11-enoyl, n-C18:1) -> 2-Acyl-sn-glycero-3-phosphoethanolamine (n-C18:1) + H+ + Octadecenoate (n-C18:1)  (periplasm)
   Genes: EHJ92356_1

123. Phospholipase A2 (phosphatidylethanolamine, n-C12:0) (periplasm), EC 3.1.1.32, 3.1.1.4
   H2O + Phosphatidylethanolamine (didodecanoyl, n-C12:0) -> 1-Acyl-sn-glycero-3-phosphoethanolamine (n-C12:0) + Dodecanoate (n-C12:0) + H+  (periplasm)
   Genes: EHJ92356_1

124. Lysophospholipase L1 (2-acylglycerophosphoethanolamine, n-C12:0) (periplasm)
   1-Acyl-sn-glycero-3-phosphoethanolamine (n-C12:0) + H2O -> Dodecanoate (n-C12:0) + Sn-Glycero-3-phosphoethanolamine + H+  (periplasm)

125. Phospholipase A2 (phosphatidylethanolamine, n-C14:1) (periplasm), EC 3.1.1.32, 3.1.1.4
   H2O + Phosphatidylethanolamine (ditetradec-7-enoyl, n-C14:1) -> 1-Acyl-sn-glycero-3-phosphoethanolamine (n-C14:1) + H+ + Tetradecenoate (n-C14:1)  (periplasm)
   Genes: EHJ92356_1

126. Lysophospholipase L1 (2-acylglycerophosphoethanolamine, n-C14:1) (periplasm)
   1-Acyl-sn-glycero-3-phosphoethanolamine (n-C14:1) + H2O -> Sn-Glycero-3-phosphoethanolamine + H+ + Tetradecenoate (n-C14:1)  (periplasm)

127. Phospholipase A2 (phosphatidylethanolamine, n-C16:1) (periplasm), EC 3.1.1.32, 3.1.1.4
   H2O + Phosphatidylethanolamine (dihexadec-9enoyl, n-C16:1) -> 1-Acyl-sn-glycero-3-phosphoethanolamine (n-C16:1) + H+ + Hexadecenoate (n-C16:1)  (periplasm)
   Genes: EHJ92356_1

128. Lysophospholipase L1 (2-acylglycerophosphoethanolamine, n-C16:1) (periplasm)
   1-Acyl-sn-glycero-3-phosphoethanolamine (n-C16:1) + H2O -> Sn-Glycero-3-phosphoethanolamine + H+ + Hexadecenoate (n-C16:1)  (periplasm)

Subsystem: Glycerophospholipid metabolism